Pathway: Metabolic pathways - Populus euphratica (Euphrates poplar) (part 12 of 14)
KEGG pathway peu01100
Organism: Populus euphratica (Euphrates poplar) (Eukaryotes > Plants > Eudicots > Willow family)
Projected from a reference pathway through KEGG orthologs, so not all of it need apply to this organism.

Further reactions:
  myo-Inositol 4-phosphate <=> myo-Inositol. myo-Inositol 4-phosphate + H2O <=> myo-Inositol + Orthophosphate (R01186, EC 3.1.3.25). Catalysed by myo-inositol-1(or 4)-monophosphatase: 105107842, 105108647; inositol-phosphate phosphatase / L-galactose 1-phosphate phosphatase: 105114198, 105136524; inositol-phosphate phosphatase / L-galactose 1-phosphate phosphatase / histidinol-phosphatase: 105120157, IMPL2.
  D-myo-Inositol 1,4,5-trisphosphate <=> 1D-myo-Inositol 1,3,4,5-tetrakisphosphate. 1D-myo-Inositol 1,3,4,5-tetrakisphosphate + H2O <=> D-myo-Inositol 1,4,5-trisphosphate + Orthophosphate (R03434, EC 3.1.3.62). Catalysed by multiple inositol-polyphosphate phosphatase / 2,3-bisphosphoglycerate 3-phosphatase: 105109357, 105133543.
  1D-myo-Inositol 1,3,4,5-tetrakisphosphate <=> 1D-myo-Inositol 1,3,4-trisphosphate. ATP + 1D-myo-Inositol 1,3,4-trisphosphate <=> ADP + 1D-myo-Inositol 1,3,4,5-tetrakisphosphate (R03428, EC 2.7.1.159). Catalysed by inositol-1,3,4-trisphosphate 5/6-kinase / inositol-tetrakisphosphate 1-kinase: 105109413, 105117948, 105121550, 105128262, 105138604; inositol-1,3,4-trisphosphate 5/6-kinase: ITPK4.
  D-myo-Inositol 1,4,5-trisphosphate <=> 1D-myo-Inositol 1,4,5,6-tetrakisphosphate. ATP + D-myo-Inositol 1,4,5-trisphosphate <=> ADP + 1D-myo-Inositol 1,4,5,6-tetrakisphosphate (R05800, EC 2.7.1.151). Catalysed by inositol-polyphosphate multikinase: 105110248, 105118814, 105136604.
  1D-myo-Inositol 1,4,5,6-tetrakisphosphate <=> 1D-myo-Inositol 1,3,4,5,6-pentakisphosphate. ATP + 1D-myo-Inositol 1,4,5,6-tetrakisphosphate <=> ADP + 1D-myo-Inositol 1,3,4,5,6-pentakisphosphate (R05801, EC 2.7.1.151). Catalysed by inositol-polyphosphate multikinase: 105110248, 105118814, 105136604.
  1D-myo-Inositol 3-phosphate <=> myo-Inositol. ATP + myo-Inositol <=> ADP + 1D-myo-Inositol 3-phosphate (R07279, EC 2.7.1.64). Catalysed by 1D-myo-inositol 3-kinase: MIK (105131047), 105139135.
  Agmatine <=> N-Carbamoylputrescine. Agmatine + H2O <=> N-Carbamoylputrescine + Ammonia (R01416, EC 3.5.3.12). Catalysed by agmatine deiminase: EMB1873 (105114070).
  N-Carbamoylputrescine <=> Putrescine. N-Carbamoylputrescine + H2O <=> Putrescine + CO2 + Ammonia (R01152, EC 3.5.1.53). Catalysed by N-carbamoylputrescine amidase: 105112713, 105138683.
  4-Aminobutyraldehyde <=> 4-Aminobutanoate. 4-Aminobutyraldehyde + NADP+ + H2O <=> 4-Aminobutanoate + NADPH + H+ (R01986, EC 1.2.1.3). Catalysed by aldehyde dehydrogenase (NAD+): 105107247, 105109452, 105109973, 105110194, 105112268, ALDH3F1, ALDH3H1, 105128564, 105130341, 105139547, 105139548; aldehyde dehydrogenase family 7 member A1: 105133435, 105133969.
  4-Aminobutyraldehyde <=> 4-Aminobutanoate. 4-Aminobutyraldehyde + NAD+ + H2O <=> 4-Aminobutanoate + NADH + H+ (R02549, EC 1.2.1.3). Catalysed by aldehyde dehydrogenase (NAD+): 105107247, 105109452, 105109973, 105110194, 105112268, ALDH3F1, ALDH3H1, 105128564, 105130341, 105139547, 105139548; aldehyde dehydrogenase family 7 member A1: 105133435, 105133969.
  N-Methylputrescine <=> 1-Methylpyrrolinium. N-Methylputrescine + Oxygen + H+ <=> 1-Methylpyrrolinium + Hydrogen peroxide + Ammonia (R04027, EC 1.4.3.21). Catalysed by primary-amine oxidase: 105121339, 105121340, 105121344, 105121345, 105123580, 105123582, 105123583, 105126975, 105140222, 105140880, 105142062.
  Spermidine <=> 1,3-Diaminopropane + 4-Aminobutyraldehyde. Spermidine + Oxygen + H2O <=> 1,3-Diaminopropane + 4-Aminobutyraldehyde + Hydrogen peroxide (R01914, EC 1.5.3.14). Catalysed by polyamine oxidase: 105114147, PAO1, 105128558, 105139540, 105141730.
  Spermidine <=> Putrescine. Spermidine + Oxygen + H2O <=> Putrescine + 3-Aminopropanal + Hydrogen peroxide (R09077, EC 1.5.3.17). Catalysed by polyamine oxidase: 105112050, 105115960, 105126880, 105131456, 105135278.
  3,4-Dihydroxymandelaldehyde <=> 3,4-Dihydroxyphenylethyleneglycol. 3,4-Dihydroxyphenylethyleneglycol + NAD+ <=> 3,4-Dihydroxymandelaldehyde + NADH + H+ (R04880, EC 1.1.1.1). Catalysed by alcohol dehydrogenase: 105133230, 105136807, 105136841; S-(hydroxymethyl)glutathione dehydrogenase / alcohol dehydrogenase: 105115047, 105116771, 105116772, 105118847, 105120929, 105125660, 105132883, 105133363; alcohol dehydrogenase class-P: 105124594, 105124595, 105124596, 105124665, 105124689, ADH1 (105127698), 105131178.
  L-Glutamate 5-semialdehyde <=> L-Glutamate. L-Glutamate 5-semialdehyde + NAD+ + H2O <=> L-Glutamate + NADH + H+ (R00245, EC 1.2.1.88). Catalysed by 1-pyrroline-5-carboxylate dehydrogenase: ALDH12A1.
  3'-Phosphoadenylyl sulfate <=> Adenylyl sulfate. 3'-Phosphoadenylyl sulfate + H2O <=> Adenylyl sulfate + Orthophosphate (R00508, EC 3.1.3.7). Catalysed by 3'(2'), 5'-bisphosphate nucleotidase: 105108515, 105128102, HL (105129165), 105138765; 3'(2'), 5'-bisphosphate nucleotidase / inositol polyphosphate 1-phosphatase: 105124562, 105130388.
  alpha-D-Galactose 1-phosphate <=> UDP-alpha-D-galactose. UTP + alpha-D-Galactose 1-phosphate <=> Diphosphate + UDP-alpha-D-galactose (R00502, EC 2.7.7.64). Catalysed by UDP-sugar pyrophosphorylase: USP.
  UDP-L-arabinose <=> UDP-L-arabinofuranose (R09009, EC 5.4.99.30). Catalysed by reversibly glycosylated polypeptide / UDP-arabinopyranose mutase: 105112315, 105113938, RGP5 (105114901), 105116184, 105120145, 105121785, 105123254, 105139394.
  Arabinan <=> L-Arabinose. Arabinan + H2O <=> Arabinan + L-Arabinose (R01762, EC 3.2.1.55). Catalysed by alpha-L-arabinofuranosidase: 105136888, 105137322.
  UDP-D-galacturonate <=> Pectin. n UDP-D-galacturonate <=> n UDP + Pectin (R05191, EC 2.4.1.43). Catalysed by alpha-1,4-galacturonosyltransferase: 105109169, 105111956, 105112312, 105116393, 105116548, 105117119, 105118567, 105118719, 105119442, 105120036, 105121804, 105123303, QUA1 (105125739), 105131639, 105132853, 105136224, GAUT4 (105136445), GAUT3 (105136972), 105138110, 105140361.
  Lactose <=> alpha-D-Glucose + D-Galactose. Lactose + H2O <=> alpha-D-Glucose + D-Galactose (R01678, EC 3.2.1.23). Catalysed by beta-galactosidase: 105108100, 105122805; beta-galactosidase: BGAL17.
  UDP-alpha-D-galactose <=> alpha-D-Galactosyl-(1->3)-1D-myo-inositol. UDP-alpha-D-galactose + myo-Inositol <=> UDP + alpha-D-Galactosyl-(1->3)-1D-myo-inositol (R01192, EC 2.4.1.123). Catalysed by inositol 3-alpha-galactosyltransferase: 105109988, 105115722, 105117100, 105118303, 105122066, 105125187, 105125188, 105132362, 105135748, 105136907.
  alpha-D-Galactosyl-(1->3)-1D-myo-inositol <=> Raffinose. alpha-D-Galactosyl-(1->3)-1D-myo-inositol + Sucrose <=> myo-Inositol + Raffinose (R02411, EC 2.4.1.82). Catalysed by raffinose synthase: 105107939, 105121046, 105122641, 105122762, 105126989, 105131840, 105134344, 105136988, 105140869, 105142211.
  Raffinose <=> Sucrose. Raffinose + H2O <=> D-Galactose + Sucrose (R01103, EC 3.2.1.22). Catalysed by alpha-galactosidase: 105115470, 105117687, 105120865, 105128085, 105135547, 105141150.
  Raffinose <=> Melibiose. Raffinose + H2O <=> Melibiose + D-Fructose (R02410, EC 3.2.1.26). Catalysed by beta-fructofuranosidase: 105107803, CWINV4, 105111134, 105115681, ATBFRUCT1, 105122185, 105124441, 105132258.
  Melibiose <=> D-Glucose. Melibiose + H2O <=> D-Galactose + D-Glucose (R01101, EC 3.2.1.22). Catalysed by alpha-galactosidase: 105115470, 105117687, 105120865, 105128085, 105135547, 105141150.
  Raffinose <=> Stachyose. alpha-D-Galactosyl-(1->3)-1D-myo-inositol + Raffinose <=> myo-Inositol + Stachyose (R03418, EC 2.4.1.67). Catalysed by stachyose synthetase: 105137091, 105138004.
  Stachyose <=> D-Gal alpha 1->6D-Gal alpha 1->6D-Glucose. Stachyose + H2O <=> D-Gal alpha 1->6D-Gal alpha 1->6D-Glucose + D-Fructose (R03635, EC 3.2.1.26). Catalysed by beta-fructofuranosidase: 105107803, CWINV4, 105111134, 105115681, ATBFRUCT1, 105122185, 105124441, 105132258.
  D-Gal alpha 1->6D-Gal alpha 1->6D-Glucose <=> D-Galactose. D-Gal alpha 1->6D-Gal alpha 1->6D-Glucose + H2O <=> D-Galactose + Melibiose (R05549, EC 3.2.1.22). Catalysed by alpha-galactosidase: 105115470, 105117687, 105120865, 105128085, 105135547, 105141150.
  Raffinose <=> Stachyose. Stachyose + H2O <=> Raffinose + D-Galactose (R03634, EC 3.2.1.22). Catalysed by alpha-galactosidase: 105115470, 105117687, 105120865, 105128085, 105135547, 105141150.
  1-Alkyl-2-acylglycerol <=> 1-Alkyl-2-acylglycerophosphoethanolamine. CDP-ethanolamine + 1-Alkyl-2-acylglycerol <=> CMP + 1-Alkyl-2-acylglycerophosphoethanolamine (R06364, EC 2.7.8.1). Catalysed by ethanolaminephosphotransferase: 105114190, 105123020.
  sn-Glycerol 3-phosphate <=> Glycerol. sn-Glycerol 3-phosphate + H2O <=> Glycerol + Orthophosphate (R00841, EC 3.1.3.21). Catalysed by (DL)-glycerol-3-phosphatase: 105139284.
  sn-Glycerol 3-phosphate <=> Glycerone phosphate. sn-Glycerol 3-phosphate + NAD+ <=> Glycerone phosphate + NADH + H+ (R00842, EC 1.1.1.8). Catalysed by glycerol-3-phosphate dehydrogenase (NAD+): GPDHP (105115341), GLY1 (105118998), 105131748, 105134914, 105137886, GPDHC1 (105142261).
  sn-Glycerol 3-phosphate <=> Glycerol. ATP + Glycerol <=> ADP + sn-Glycerol 3-phosphate (R00847, EC 2.7.1.30). Catalysed by glycerol kinase: NHO1 (105139922).
  sn-Glycerol 3-phosphate <=> Glycerone phosphate. sn-Glycerol 3-phosphate + FAD <=> Glycerone phosphate + FADH2 (R00848, EC 1.1.5.3). Catalysed by glycerol-3-phosphate dehydrogenase: SDP6 (105125564), 105137136.
  2-Acetyl-1-alkyl-sn-glycero-3-phosphocholine <=> 1-Organyl-2-lyso-sn-glycero-3-phosphocholine. Acetyl-CoA + 1-Organyl-2-lyso-sn-glycero-3-phosphocholine <=> CoA + 2-Acetyl-1-alkyl-sn-glycero-3-phosphocholine (R03437, EC 2.3.1.67). Catalysed by lysophosphatidylcholine acyltransferase / lyso-PAF acetyltransferase: 105109165, 105120693, 105124936, 105130648, 105132908; lysophospholipid acyltransferase: 105129002, 105132166.
  1-Organyl-2-lyso-sn-glycero-3-phosphocholine <=> 1-Radyl-2-acyl-sn-glycero-3-phosphocholine. Acyl-CoA + 1-Organyl-2-lyso-sn-glycero-3-phosphocholine <=> CoA + 1-Radyl-2-acyl-sn-glycero-3-phosphocholine (R03438, EC 2.3.1.23). Catalysed by lysophosphatidylcholine acyltransferase / lyso-PAF acetyltransferase: 105109165, 105120693, 105124936, 105130648, 105132908.
  1-Organyl-2-lyso-sn-glycero-3-phosphocholine <=> 1-Radyl-2-acyl-sn-glycero-3-phosphocholine. 1-Radyl-2-acyl-sn-glycero-3-phosphocholine + H2O <=> 1-Organyl-2-lyso-sn-glycero-3-phosphocholine + Carboxylate (R07387, EC 3.1.1.4). Catalysed by secretory phospholipase A2: 105120991, 105122592; TAG lipase / steryl ester hydrolase / phospholipase A2 / LPA acyltransferase: SDP1-LIKE, 105131728.
  1,2-Diacyl-sn-glycerol <=> Phosphatidate. ATP + 1,2-Diacyl-sn-glycerol <=> ADP + Phosphatidate (R02240, EC 2.7.1.107). Catalysed by diacylglycerol kinase (ATP): DGK1 (105111627), 105116848, 105121264, DGK2 (105124501), 105130330, DGK5 (105142509).
  1,2-Diacyl-3-beta-D-galactosyl-sn-glycerol <=> 1,2-Diacyl-sn-glycerol. UDP-alpha-D-galactose + 1,2-Diacyl-sn-glycerol <=> UDP + 1,2-Diacyl-3-beta-D-galactosyl-sn-glycerol (R02691, EC 2.4.1.46). Catalysed by 1,2-diacylglycerol 3-beta-galactosyltransferase: 105121074, 105122665, 105130558, 105134120.
  1,2-Diacyl-sn-glycerol <=> Triacylglycerol. Phospholipid + 1,2-Diacyl-sn-glycerol <=> Lysophospholipid + Triacylglycerol (R05333, EC 2.3.1.158). Catalysed by phospholipid:diacylglycerol acyltransferase: 105111967, 105118354, 105133404, 105136421.
  1,2-Diacyl-3-beta-D-galactosyl-sn-glycerol <=> Digalactosyl-diacylglycerol. 1,2-Diacyl-3-beta-D-galactosyl-sn-glycerol + UDP-alpha-D-galactose <=> Digalactosyl-diacylglycerol + UDP (R04469, EC 2.4.1.241). Catalysed by digalactosyldiacylglycerol synthase: DGD2 (105133391), 105138245, 105141035.
  1,2-Diacyl-3-beta-D-galactosyl-sn-glycerol <=> 1,2-Diacyl-3-O-[beta-D-galactosyl-(1->6)-beta-D-galactosyl]-sn-glycerol. 2 1,2-Diacyl-3-beta-D-galactosyl-sn-glycerol <=> 1,2-Diacyl-3-O-[beta-D-galactosyl-(1->6)-beta-D-galactosyl]-sn-glycerol + 1,2-Diacyl-sn-glycerol (R04472, EC 2.4.1.184). Catalysed by galactolipid galactosyltransferase: SFR2 (105115657).
  (6E)-8-Hydroxygeraniol <=> (6E)-8-Oxogeranial. (6E)-8-Hydroxygeraniol + 2 NADP+ <=> (6E)-8-Oxogeranial + 2 NADPH + 2 H+ (R08499, EC 1.1.1.324). Catalysed by 8-hydroxygeraniol dehydrogenase: 105110689, 105126043, 105126294, 105138196, 105141572.
  delta-Carotene <=> epsilon-Carotene (R07840, EC 5.5.1.18). Catalysed by lycopene epsilon-cyclase: LUT2.
  3-(Methylthio)propanoate <=> 1,2-Dihydroxy-5-(methylthio)pent-1-en-3-one. 1,2-Dihydroxy-5-(methylthio)pent-1-en-3-one + Oxygen <=> 3-(Methylthio)propanoate + Formate + CO (R07363, EC 1.13.11.53). Catalysed by 1,2-dihydroxy-3-keto-5-methylthiopentene dioxygenase: 105127458, 105127467, 105130017.
  Phytic acid <=> 1-Diphosinositol pentakisphosphate. ATP + Phytic acid <=> ADP + 1-Diphosinositol pentakisphosphate (R05799, EC 2.7.4.24). Catalysed by inositol-hexakisphosphate/diphosphoinositol-pentakisphosphate 1-kinase: 105110005, 105117977.
  5-PP-InsP5 <=> 1D-myo-Inositol 1,5-bis(diphosphate) 2,3,4,6-tetrakisphosphate. ATP + 5-PP-InsP5 <=> ADP + 1D-myo-Inositol 1,5-bis(diphosphate) 2,3,4,6-tetrakisphosphate (R08964, EC 2.7.4.24). Catalysed by inositol-hexakisphosphate/diphosphoinositol-pentakisphosphate 1-kinase: 105110005, 105117977.
  Pelargonidin <=> Pelargonidin 3-O-glucoside + UDP. Pelargonidin + UDP-glucose <=> Pelargonidin 3-O-glucoside + UDP (R06534, EC 2.4.1.115). Catalysed by anthocyanidin 3-O-glucosyltransferase: 105135163, 105140379.
  Lactosylceramide <=> Globotriaosylceramide. H2O + Globotriaosylceramide <=> D-Galactose + Lactosylceramide (R05961, EC 3.2.1.22). Catalysed by alpha-galactosidase: 105115470, 105117687, 105120865, 105128085, 105135547, 105141150.
  Globotriaosylceramide <=> Globoside. H2O + Globoside <=> N-Acetyl-D-galactosamine + Globotriaosylceramide (R05963, EC 3.2.1.52). Catalysed by hexosaminidase: HEXO2, 105111394, 105114099, HEXO3, HEXO1, 105127845.
  Globoside <=> IV4-alpha-Gal-Gb4Cer. UDP-D-galactose + Globoside <=> UDP + IV4-alpha-Gal-Gb4Cer (R11376, EC 2.4.1.228). Catalysed by lactosylceramide 4-alpha-galactosyltransferase: 105128072, 105141779, 105142080.
  NORint <=> NOR2 antigen. UDP-D-galactose + NORint <=> UDP + NOR2 antigen (R11377, EC 2.4.1.228). Catalysed by lactosylceramide 4-alpha-galactosyltransferase: 105128072, 105141779, 105142080.
  GM2 <=> GM1. GM1 + H2O <=> GM2 + D-Galactose (R06010, EC 3.2.1.23). Catalysed by beta-galactosidase: BGAL17.
  GM3 <=> GM2. GM2 + H2O <=> GM3 + N-Acetyl-D-galactosamine (R06004, EC 3.2.1.52). Catalysed by hexosaminidase: HEXO2, 105111394, 105114099, HEXO3, HEXO1, 105127845.
  Pectate <=> D-Galacturonate. Pectate + H2O <=> D-Galacturonate + Pectate (R01982, EC 3.2.1.15, 3.2.1.67). Catalysed by polygalacturonase: 105108636, 105111036, 105111038, 105111040, 105111041, 105111560, 105111567, 105111568, 105111569, 105113307, 105115972, 105115973, 105118409, 105119446, 105119457, 105122777, 105126316, 105127175, 105131714, 105131841, 105136191, 105142267; galacturan 1,4-alpha-galacturonidase: 105107305, 105107307, 105107308, 105107309, 105107336, 105107337, 105108298, 105110233, 105112448, 105112462, 105112653, 105114277, 105114278, 105115391, 105115696, PGA4, 105131159, 105132352, 105135882, 105140235.
  Pectate <=> 4-(4-Deoxy-alpha-D-gluc-4-enuronosyl)-D-galacturonate. Pectate <=> 4-(4-Deoxy-alpha-D-gluc-4-enuronosyl)-D-galacturonate + Pectate (R02361, EC 4.2.2.2). Catalysed by pectate lyase: 105109238, 105111421, 105111830, 105113028, 105113515, 105114484, 105114575, 105115480, 105115688, 105117746, 105118818, 105119041, 105121731, 105122400, 105122674, 105122976, 105125545, 105125814, 105126272, 105126703, 105129296, 105130704, 105135572, 105136698, 105138060, 105141440, 105142345.
  Phosphatidylethanolamine <=> Phosphatidate. Phosphatidylethanolamine + H2O <=> Ethanolamine + Phosphatidate (R02051, EC 3.1.4.4). Catalysed by phospholipase D1/2: 105109923, 105112868, 105113159, 105113406, 105113821, 105114527, PLDEPSILON, 105116476, 105117443, 105119222, 105120999, PLDDELTA, 105124934, 105125125, 105128982, 105128985, 105132909, 105132955, 105136160; phospholipase D3/4: 105134103.
  Phosphatidylethanolamine <=> Phosphatidylserine. Phosphatidylethanolamine + L-Serine <=> Phosphatidylserine + Ethanolamine (R07376, EC 2.7.8.29). Catalysed by phosphatidylserine synthase 2: 105124449, 105135517.
  CDP-diacylglycerol <=> Phosphatidylglycerophosphate. CDP-diacylglycerol + sn-Glycerol 3-phosphate <=> CMP + Phosphatidylglycerophosphate (R01801, EC 2.7.8.5). Catalysed by CDP-diacylglycerol---glycerol-3-phosphate 3-phosphatidyltransferase: PGPS2 (105116777), 105127448.
  Phosphatidylglycerophosphate <=> Phosphatidylglycerol. Phosphatidylglycerophosphate + H2O <=> Phosphatidylglycerol + Orthophosphate (R02029, EC 3.1.3.27). Catalysed by phosphatidylglycerophosphatase: 105126932, 105139874.
  CDP-diacylglycerol + Phosphatidylglycerol <=> Cardiolipin. Phosphatidylglycerol + CDP-diacylglycerol <=> Cardiolipin + CMP (R02030, EC 2.7.8.41). Catalysed by cardiolipin synthase (CMP-forming): CLS (105134827).
  D-Glucose 6-phosphate <=> D-Glucose. ATP + D-Glucose <=> ADP + D-Glucose 6-phosphate (R00299, EC 2.7.1.1). Catalysed by hexokinase: 105108362, 105113590, 105118217, HKL3, HKL1, HXK3, 105140348.
  D-Glucose 6-phosphate <=> D-Fructose 6-phosphate (R00771, EC 5.3.1.9). Catalysed by glucose-6-phosphate isomerase: PGI1, 105123859.
  D-Glucose 6-phosphate <=> 1D-myo-Inositol 3-phosphate (R07324, EC 5.5.1.4). Catalysed by myo-inositol-1-phosphate synthase: 105113928, 105130253.
  Lactosylceramide <=> Glucosylceramide. Lactosylceramide + H2O <=> Glucosylceramide + D-Galactose (R03355, EC 3.2.1.23). Catalysed by beta-galactosidase: 105108100, 105122805; beta-galactosidase: BGAL17.
  Lactosylceramide sulfate <=> Gangliotriaosylceramide-II3 sulfate. Gangliotriaosylceramide-II3 sulfate + H2O <=> Lactosylceramide sulfate + N-Acetyl-D-galactosamine (R12963, EC 3.2.1.52). Catalysed by hexosaminidase: HEXO2, 105111394, 105114099, HEXO3, HEXO1, 105127845.
  Glutathione <=> Cys-Gly. Glutathione + H2O <=> Cys-Gly + L-Glutamate (R00494, EC 3.4.19.13). Catalysed by gamma-glutamyltranspeptidase / glutathione hydrolase / leukotriene-C4 hydrolase: 105112425, 105112772, 105119054, 105123854.
  Cys-Gly <=> Glycine + L-Cysteine. Cys-Gly + H2O <=> L-Cysteine + Glycine (R00899, EC 3.4.11.1, 3.4.11.2). Catalysed by leucyl aminopeptidase: 105121181, 105131907; aminopeptidase N: 105124361, 105129076.
  Glutathione <=> (5-L-Glutamyl)-L-amino acid. Glutathione + L-Amino acid <=> Cys-Gly + (5-L-Glutamyl)-L-amino acid (R01262, EC 2.3.2.2). Catalysed by gamma-glutamyltranspeptidase / glutathione hydrolase / leukotriene-C4 hydrolase: 105112425, 105112772, 105119054, 105123854.
  (5-L-Glutamyl)-L-amino acid <=> 5-Oxoproline. (5-L-Glutamyl)-L-amino acid <=> 5-Oxoproline + L-Amino acid (R03749, EC 4.3.2.9). Catalysed by gamma-glutamylcyclotransferase, plant: 105107220, 105109830, 105112611.
  Glutathione <=> R-S-Glutathione. RX + Glutathione <=> Halide + R-S-Glutathione (R03522, EC 2.5.1.18). Catalysed by glutathione S-transferase: 105107722, 105107723, 105108044, 105110705, 105110964, 105111162, 105111333, 105111402, GSTU9 (105112421), 105114224, 105115032, 105115121, 105115510, 105115514, 105116609, GSTL2 (105117581), 105117622, 105117623, 105117625, 105117627, 105117971, 105118109, 105119668, 105119958, 105119965, 105124396, 105129042, 105129252, 105129374, 105129375, 105129377, 105129378, 105129921, 105130112, 105130113, 105130115, 105130118, 105132019, 105132899, 105132900, 105133808, 105133809, 105134147, 105135229, 105135251, 105135766, 105136851, 105137450, 105137451, 105137452, 105137453, 105137511, 105137512, 105137659, 105139205, 105142479, 105142774, 105142814; glutathione dehydrogenase/transferase: 105123341, 105123470, 105127481.
  R-S-Glutathione <=> R-S-Cysteinylglycine. R-S-Glutathione + H2O <=> R-S-Cysteinylglycine + L-Glutamate (R03916, EC 2.3.2.2). Catalysed by gamma-glutamyltranspeptidase / glutathione hydrolase / leukotriene-C4 hydrolase: 105112425, 105112772, 105119054, 105123854.
  R-S-Cysteinylglycine <=> S-Substituted L-cysteine. R-S-Cysteinylglycine + H2O <=> S-Substituted L-cysteine + Glycine (R04951, EC 3.4.11.1, 3.4.11.2). Catalysed by leucyl aminopeptidase: 105121181, 105131907; aminopeptidase N: 105124361, 105129076.
  Glutathione disulfide <=> Glutathione. 2 Glutathione + NADP+ <=> Glutathione disulfide + NADPH + H+ (R00115, EC 1.8.1.7). Catalysed by glutathione reductase (NADPH): 105122956, GR1 (105132603), GR (105133346).
  Glutathione disulfide <=> Glutathione. Hydrogen peroxide + 2 Glutathione <=> Glutathione disulfide + 2 H2O (R00274, EC 1.11.1.9). Catalysed by glutathione peroxidase: 105124393, 105127010, 105129046, 105129132, 105130567.
  Glutathione disulfide <=> Glutathione. 2 Glutathione + ROOH <=> Glutathione disulfide + H2O + ROH (R12578, EC 1.11.1.27). Catalysed by peroxiredoxin 6: PER1.
  Paragloboside <=> IV4Gala-nLc4-Cer. UDP-D-galactose + Paragloboside <=> UDP + IV4Gala-nLc4-Cer (R11375, EC 2.4.1.228). Catalysed by lactosylceramide 4-alpha-galactosyltransferase: 105128072, 105141779, 105142080.
  Dolichyl diphosphate <=> Dolichyl phosphate. Dolichyl diphosphate + H2O <=> Dolichyl phosphate + Orthophosphate (R01004, EC 3.6.1.43). Catalysed by dolichyldiphosphatase: 105112801, LPPGAMMA (105115616).
  Peptide <=> L-Proline. Peptide + H2O <=> L-Proline + Peptide (R00135, EC 3.4.11.5). Catalysed by proline iminopeptidase: PIP (105129755).
  Pyridoxal <=> Pyridoxal phosphate. Pyridoxal phosphate + H2O <=> Pyridoxal + Orthophosphate (R00173, EC 3.1.3.74). Catalysed by pyridoxal phosphate phosphatase PHOSPHO2: 105114744, 105116978, 105132435.
  P1,P3-Bis(5'-adenosyl) triphosphate <=> ADP. P1,P3-Bis(5'-adenosyl) triphosphate + H2O <=> ADP + AMP (R00187, EC 3.6.1.29). Catalysed by bis(5'-adenosyl)-triphosphatase: FHIT (105137636).
  L-Asparagine <=> L-Aspartate. L-Asparagine + H2O <=> L-Aspartate + Ammonia (R00485, EC 3.5.1.1). Catalysed by L-asparaginase / beta-aspartyl-peptidase: ASPGA1 (105118672), 105120597, 105129065.
  Formamide <=> Ammonia. Formamide + H2O <=> Formate + Ammonia (R00524, EC 3.5.1.49). Catalysed by formamidase: 105115094.
  L-Asparagine <=> L-Aspartate. ATP + L-Aspartate + L-Glutamine + H2O <=> AMP + Diphosphate + L-Asparagine + L-Glutamate (R00578, EC 6.3.5.4). Catalysed by asparagine synthase (glutamine-hydrolysing): 105110579, 105125953, 105130281.
  ITP <=> IDP. ITP + H2O <=> IDP + Orthophosphate (R00719, EC 3.6.1.5). Catalysed by apyrase: 105112297, 105117493, 105120548, 105139102; apyrase: 105107288, 105107291, 105132557.
  IDP <=> IMP. IDP + H2O <=> IMP + Orthophosphate (R00961, EC 3.6.1.5). Catalysed by apyrase: 105112297, 105117493, 105120548, 105139102; apyrase: 105107288, 105107291, 105132557.
  ITP <=> IMP. ITP + H2O <=> IMP + Diphosphate (R00720, EC 3.6.1.66). Catalysed by XTP/dITP diphosphohydrolase: 105109237, 105123167.
  ITP <=> IDP. ATP + IDP <=> ADP + ITP (R00722, EC 2.7.4.6). Catalysed by nucleoside-diphosphate kinase: 105120301, 105120729, 105124260, 105127328, 105131228, 105136677.
  Ethanol <=> Acetaldehyde. Ethanol + NADP+ <=> Acetaldehyde + NADPH + H+ (R00746, EC 1.1.1.2). Catalysed by alcohol dehydrogenase (NADP+): 105112384, 105115253, 105116690, 105116692, 105119262, 105123673, 105126230.
  Ethanol <=> Acetaldehyde. Ethanol + NAD+ <=> Acetaldehyde + NADH + H+ (R00754, EC 1.1.1.1). Catalysed by alcohol dehydrogenase: 105133230, 105136807, 105136841; S-(hydroxymethyl)glutathione dehydrogenase / alcohol dehydrogenase: 105115047, 105116771, 105116772, 105118847, 105120929, 105125660, 105132883, 105133363; alcohol dehydrogenase class-P: 105124594, 105124595, 105124596, 105124665, 105124689, ADH1, 105131178.
  2-(alpha-Hydroxyethyl)thiamine diphosphate <=> Acetaldehyde. Acetaldehyde + Thiamin diphosphate <=> 2-(alpha-Hydroxyethyl)thiamine diphosphate (R00755, EC 4.1.1.1). Catalysed by pyruvate decarboxylase: 105121918, 105127933, 105140681, 105140794, 105141365.
  Sucrose 6'-phosphate <=> UDP-glucose. UDP-glucose + D-Fructose 6-phosphate <=> UDP + Sucrose 6'-phosphate (R00766, EC 2.4.1.14). Catalysed by sucrose-phosphate synthase: ATSPS4F (105115760), 105121058, 105122656, 105134043, 105137770, 105140471.
  D-Sorbitol <=> D-Fructose. D-Sorbitol + NAD+ <=> D-Fructose + NADH + H+ (R00875, EC 1.1.1.14). Catalysed by L-iditol 2-dehydrogenase: 105129614, 105129615.
  Dolichyl phosphate D-mannose <=> GDP-mannose + Dolichyl phosphate. GDP-mannose + Dolichyl phosphate <=> GDP + Dolichyl phosphate D-mannose (R01009, EC 2.4.1.83). Catalysed by dolichol-phosphate mannosyltransferase: 105117826, 105132852, 105137246; dolichol-phosphate mannosyltransferase subunit 3: DPMS3 (105125747).
  D-Ribose <=> D-Ribose 5-phosphate. ATP + D-Ribose <=> ADP + D-Ribose 5-phosphate (R01051, EC 2.7.1.15). Catalysed by ribokinase: 105129255.
  ADP-ribose <=> D-Ribose 5-phosphate. ADP-ribose + H2O <=> AMP + D-Ribose 5-phosphate (R01054, EC 3.6.1.13, 3.6.1.53). Catalysed by manganese-dependent ADP-ribose/CDP-alcohol diphosphatase: 105118923, 105136717; ADP-ribose/FAD diphosphatase: 105111228, 105117323, 105131764.
  L-Asparagine <=> 3-Cyano-L-alanine. L-Asparagine <=> 3-Cyano-L-alanine + H2O (R01267, EC 3.5.5.4, 4.2.1.65). Catalysed by beta-cyano-L-alanine hydratase/nitrilase: 105112584, 105139048, 105141407.
  Nicotinamide-beta-riboside <=> Nicotinamide. Nicotinamide-beta-riboside + H2O <=> Nicotinamide + D-Ribose (R01273, EC 3.2.2.3). Catalysed by uridine nucleosidase: URH2, URH1.
  2-Oxosuccinamate <=> Oxaloacetate. 2-Oxosuccinamate + H2O <=> Oxaloacetate + Ammonia (R00348, EC 3.5.1.3). Catalysed by omega-amidase: 105122144.
  Acyl-[acyl-carrier protein] <=> trans-2,3-Dehydroacyl-[acyl-carrier protein]. Acyl-[acyl-carrier protein] + NADP+ <=> trans-2,3-Dehydroacyl-[acyl-carrier protein] + NADPH + H+ (R01404, EC 1.3.1.10, 1.3.1.-). Catalysed by enoyl-[acyl-carrier protein] reductase I: 105118943, 105126154, 105131780, 105134969; mitochondrial enoyl-[acyl-carrier protein] reductase / trans-2-enoyl-CoA reductase: 105111380.
  1,4-beta-D-Xylan <=> D-Xylose. D-Xylose + 1,4-beta-D-Xylan <=> 1,4-beta-D-Xylan + H2O (R01433, EC 3.2.1.37). Catalysed by xylan 1,4-beta-xylosidase: 105111342, 105116686, 105119161, 105124638, 105129815, 105140825.
  D-Xylose <=> D-Xylulose (R01432, EC 5.3.1.5). Catalysed by xylose isomerase: 105121281.
  alpha-D-Xylose 1-phosphate <=> UDP-D-xylose. UTP + alpha-D-Xylose 1-phosphate <=> Diphosphate + UDP-D-xylose (R01471, EC 2.7.7.64). Catalysed by UDP-sugar pyrophosphorylase: USP.
  Deoxycytidine <=> dCMP. dCMP + H2O <=> Deoxycytidine + Orthophosphate (R01664, EC 3.1.3.5, 3.1.3.89). Catalysed by 5'/3'-nucleotidase: 105114858, 105114859, 105119243, 105123575; 5'-deoxynucleotidase: 105115357, 105115417, 105123176.
  Butanoic acid <=> Butanoyl-CoA. ATP + Butanoic acid + CoA <=> AMP + Diphosphate + Butanoyl-CoA (R01176, EC 6.2.1.2). Catalysed by acetate/butyrate---CoA ligase: AAE7.
  Pyridoxal <=> Pyridoxine. Pyridoxine + NADP+ <=> Pyridoxal + NADPH + H+ (R01708, EC 1.1.1.65). Catalysed by pyridoxine 4-dehydrogenase: PLR1 (105139802).
  Pyridoxal <=> Pyridoxamine. Pyridoxamine + H2O + Oxygen <=> Pyridoxal + Ammonia + Hydrogen peroxide (R01710, EC 1.4.3.5). Catalysed by pyridoxamine 5'-phosphate oxidase: 105135345.
  Pyridoxal <=> Pyridoxine. Pyridoxine + Oxygen <=> Pyridoxal + Hydrogen peroxide (R01711, EC 1.4.3.5). Catalysed by pyridoxamine 5'-phosphate oxidase: 105135345.
  (R)-S-Lactoylglutathione <=> (R)-Lactate. (R)-S-Lactoylglutathione + H2O <=> Glutathione + (R)-Lactate (R01736, EC 3.1.2.6). Catalysed by hydroxyacylglutathione hydrolase: GLY2 (105107415), 105113087, 105116057, 105134423.
  ADP-ribose <=> alpha-D-Ribose 1-phosphate. ADP-ribose + H2O <=> alpha-D-Ribose 1-phosphate + AMP (R01885, EC 3.6.1.21). Catalysed by ADP-sugar diphosphatase: NUDX14.
  D-Glucosamine <=> D-Glucosamine 6-phosphate. ATP + D-Glucosamine <=> ADP + D-Glucosamine 6-phosphate (R01961, EC 2.7.1.1). Catalysed by hexokinase: 105108362, 105113590, 105118217, HKL3, HKL1, HXK3, 105140348.
  O-Acetyl-L-homoserine <=> L-Homocysteine. O-Acetyl-L-homoserine + Thiosulfate + Thioredoxin + H+ <=> L-Homocysteine + Sulfite + Thioredoxin disulfide + Acetate (R02026). Catalysed by cystathionine gamma-synthase: MTO1.
